AGORA2 Acinetobacter lwoffii NIPH 478: Pentose phosphate pathway
Organism: Acinetobacter lwoffii NIPH 478
16 reactions and 14 genes.

1. Deoxyribokinase (DRBK), EC 2.7.1.15
   ATP + 2-deoxy-D-ribose → 2-deoxy-D-ribose 5-phosphate(2-) + ADP + H+  (cytosol)
   Genes: F923_RS06305

2. 2-Deoxy-D-Ribose 1-Phosphate 1, 5-Phosphomutase Ec:5.4.2.7 (r0570)
   2-Deoxy-D-ribose 1-phosphate ⇌ 2-deoxy-D-ribose 5-phosphate(2-)  (cytosol)
   Genes: F923_RS07515

3. Sedoheptulose 1,7-bisphosphate D-glyceraldehyde-3-phosphate-lyase (FBA3), EC 4.1.2.13
   Sedoheptulose 1,7-bisphosphate ⇌ Dihydroxyacetone phosphate + D-Erythrose 4-phosphate  (cytosol)
   Genes: F923_RS06485

4. Transaldolase (TALA), EC 2.2.1.2
   Glyceraldehyde 3-phosphate + Sedoheptulose 7-phosphate ⇌ D-Erythrose 4-phosphate + D-Fructose 6-phosphate  (cytosol)
   Genes: 1217668.3.800_41.peg

5. Transketolase (TKT2), EC 2.2.1.1
   D-Erythrose 4-phosphate + D-xylulose 5-phosphate(2-) ⇌ D-Fructose 6-phosphate + Glyceraldehyde 3-phosphate  (cytosol)
   Genes: 1217668.3.1378_42.peg

6. D-xylulose-5-phosphate:thiamin diphosphate glycolaldehydetransferase (TDPGAT)
   H+ + Thiamine diphosphate + D-xylulose 5-phosphate(2-) ⇌ alpha,beta-Dihydroxyethyl-ThDP + Glyceraldehyde 3-phosphate  (cytosol)
   Genes: WP_005108582.1

7. Transketolase (TKT1), EC 2.2.1.1
   alpha-D-Ribose 5-phosphate + D-xylulose 5-phosphate(2-) ⇌ Glyceraldehyde 3-phosphate + Sedoheptulose 7-phosphate  (cytosol)
   Genes: 1217668.3.1378_42.peg

8. Glucose dehydrogenase (ubiquinone-8 as acceptor), periplasmatic (GLCDepp)
   D-glucose [periplasm] + H2O [periplasm] + Ubiquinone-8 [cytosol] → D-gluconate [periplasm] + H+ [periplasm] + Ubiquinol-8 [cytosol]

9. beta-D-Glucose:quinone 1-oxoreductase (menaquinone) (GNOXmq)
   beta D-glucose + Menaquinone 8 ⇌ Gluconolactone + Menaquinol 8  (cytosol)
   Genes: 1217668.3.294_17.peg

10. beta-D-Glucose:quinone 1-oxoreductase (ubiquinone), irreversible (GNOXuqi)
   beta D-glucose + Ubiquinone-8 → Gluconolactone + Ubiquinol-8  (cytosol)
   Genes: 1217668.3.294_17.peg

11. Phosphopentomutase (PPM), EC 5.4.2.-, 5.4.2.2, 5.4.2.7
   alpha-D-Ribose 1-phosphate ⇌ alpha-D-Ribose 5-phosphate  (cytosol)
   Genes: F923_RS07515

12. Phosphoribosylpyrophosphate Synthetase (PRPPS), EC 2.7.6.1
   ATP + alpha-D-Ribose 5-phosphate ⇌ AMP + H+ + 5-Phospho-alpha-D-ribose 1-diphosphate  (cytosol)
   Genes: F923_RS02235 or PYW33_RS03965

13. Ribose-5-Phosphate Isomerase (RPI), EC 5.3.1.6
   alpha-D-Ribose 5-phosphate ⇌ D-ribulose 5-phosphate(2-)  (cytosol)
   Genes: 1217668.3.1249_39.peg

14. Ribulose 5-Phosphate 3-Epimerase (RPE), EC 5.1.3.1
   D-ribulose 5-phosphate(2-) ⇌ D-xylulose 5-phosphate(2-)  (cytosol)
   Genes: WP_005107761.1 or F923_RS09795

15. Ribokinase (RBK), EC 2.7.1.15
   ATP + D-ribose → ADP + H+ + alpha-D-Ribose 5-phosphate  (cytosol)
   Genes: F923_RS06305

16. D-Ribulokinase (RBK_D), EC 2.7.1.47
   ATP + D-ribulose → ADP + H+ + D-ribulose 5-phosphate(2-)  (cytosol)
   Genes: WP_035335032.1 or F923_RS03970

Genes: F923_RS06305, F923_RS06485, 1217668.3.294_17.peg, F923_RS07515, F923_RS02235, PYW33_RS03965, WP_035335032.1, F923_RS03970, WP_005107761.1, F923_RS09795, 1217668.3.1249_39.peg, 1217668.3.800_41.peg, WP_005108582.1, 1217668.3.1378_42.peg